Pyrimidine catabolism in Helicobacter pylori N6
Subsystem of AGORA2 Helicobacter pylori N6, a genome-scale metabolic model of Helicobacter pylori N6, version 2.01. It holds 7 reactions and 6 genes.
Reactions are grouped by the subsystem they have in other AGORA2 strains.

1. ATP:2-deoxy-5-hydroxymethylcytidine-5-diphosphate phosphotransferase (2DOHMC5DPT)
   2-Deoxy-5-hydroxymethylcytidine-5-diphosphate + ATP ⇌ 2-Deoxy-5-hydroxymethylcytidine-5-triphosphate + ADP  (cytoplasm)
   Genes: WP_000813744.1

2. Cytidine Deaminase (CYTD), EC 3.5.4.5
   Cytidine + H2O + H+ → Ammonium + Uridine  (cytoplasm)
   Genes: HPN6_RS02160

3. Deoxycytidine Deaminase (DCYTD), EC 3.5.4.5
   Deoxycytidine + H2O + H+ → Deoxyuridine + Ammonium  (cytoplasm)
   Genes: HPN6_RS02160

4. DUTP Diphosphatase (DUTPDP), EC 3.6.1.-, 3.6.1.23, 3.6.1.9
   dUTP + H2O → dUMP + H+ + Diphosphate  (cytoplasm)
   Genes: HPN6_RS03760 or WP_000694132.1

5. 5-Nucleotidase (dUMP) (NTD1), EC 3.1.3.5, 3.1.3.89
   dUMP + H2O → Deoxyuridine + phosphate  (cytoplasm)
   Genes: HPN6_RS01520

6. 5, 6-Dihydrouracil:NAD+ Oxidoreductase (r0236), EC 1.3.1.1
   5,6-dihydrouracil + NAD+ → H+ + NADH + uracil  (cytoplasm)
   Genes: WP_025447375.1

7. 5, 6-Dihydrothymine:NAD+ Oxidoreductase (r0330), EC 1.3.1.1
   H+ + NADH + Thymine → 5,6-dihydrothymine + NAD+  (cytoplasm)
   Genes: WP_025447375.1